Pathway: Metabolic pathways - Bifidobacterium asteroides (part 3 of 4)
KEGG pathway bast01100
Organism: Bifidobacterium asteroides (Prokaryotes > Bacteria > Actinomycetota > Bifidobacterium)
Derived from the reference map by orthology, which does not show that the pathway is active here.

[Further reactions]
Acetaldehyde <=> Acetyl-CoA. Acetaldehyde + CoA + NAD+ <=> Acetyl-CoA + NADH + H+ (R00228, EC 1.2.1.10). Catalysed by acetaldehyde dehydrogenase / alcohol dehydrogenase: BAST_1355.
Phosphoenolpyruvate <=> Oxaloacetate. Orthophosphate + Oxaloacetate <=> H2O + Phosphoenolpyruvate + CO2 (R00345, EC 4.1.1.31). Catalysed by phosphoenolpyruvate carboxylase: BAST_0060.
2-Oxoglutarate <=> L-Glutamate. L-Glutamate + NADP+ + H2O <=> 2-Oxoglutarate + Ammonia + NADPH + H+ (R00248, EC 1.4.1.13, 1.4.1.4). Catalysed by glutamate dehydrogenase (NADP+): BAST_1327; glutamate synthase (NADPH) large chain: BAST_0846; glutamate synthase (NADPH) small chain: BAST_0845.
7,8-Dihydroneopterin <=> 6-(Hydroxymethyl)-7,8-dihydropterin. 7,8-Dihydroneopterin <=> Glycolaldehyde + 6-(Hydroxymethyl)-7,8-dihydropterin (R03504, EC 4.1.2.25). Catalysed by dihydroneopterin aldolase / 2-amino-4-hydroxy-6-hydroxymethyldihydropteridine diphosphokinase: BAST_1242.
6-(Hydroxymethyl)-7,8-dihydropterin <=> 6-Hydroxymethyl-7,8-dihydropterin diphosphate. ATP + 6-(Hydroxymethyl)-7,8-dihydropterin <=> AMP + 6-Hydroxymethyl-7,8-dihydropterin diphosphate (R03503, EC 2.7.6.3). Catalysed by dihydroneopterin aldolase / 2-amino-4-hydroxy-6-hydroxymethyldihydropteridine diphosphokinase: BAST_1242.
Dihydropteroate <=> Dihydrofolate. ATP + Dihydropteroate + L-Glutamate <=> ADP + Orthophosphate + Dihydrofolate (R02237, EC 6.3.2.12, 6.3.2.17). Catalysed by dihydrofolate synthase / folylpolyglutamate synthase: BAST_0572.
Dihydrofolate <=> Tetrahydrofolate. Tetrahydrofolate + NAD+ <=> Dihydrofolate + NADH + H+ (R00936, EC 1.5.1.3). Catalysed by dihydrofolate reductase: BAST_1267.
Dihydrofolate <=> Tetrahydrofolate. Tetrahydrofolate + NADP+ <=> Dihydrofolate + NADPH + H+ (R00939, EC 1.5.1.3). Catalysed by dihydrofolate reductase: BAST_1267.
5'-Methylthioadenosine <=> 5-Methylthio-D-ribose. 5'-Methylthioadenosine + H2O <=> Adenine + 5-Methylthio-D-ribose (R01401, EC 3.2.2.9). Catalysed by adenosylhomocysteine nucleosidase: BAST_1406.
5'-Methylthioadenosine <=> S-Methyl-5-thio-D-ribose 1-phosphate. 5'-Methylthioadenosine + Orthophosphate <=> Adenine + S-Methyl-5-thio-D-ribose 1-phosphate (R01402, EC 2.4.2.28). Catalysed by purine-nucleoside/S-methyl-5'-thioadenosine phosphorylase / adenosine deaminase: BAST_1414.
Dolichyl phosphate D-mannose + [Protein]-L-serine <=> (Man)1 (Ser/Thr)1. Dolichyl phosphate D-mannose + [Protein]-L-serine <=> Dolichyl phosphate + G13027 (R07620, EC 2.4.1.109). Catalysed by dolichyl-phosphate-mannose-protein mannosyltransferase: BAST_0192.
5-Oxopentanoate <=> Glutarate. 5-Oxopentanoate + NAD+ + H2O <=> Glutarate + NADH + H+ (R02401, EC 1.2.1.20). Catalysed by succinate-semialdehyde dehydrogenase / glutarate-semialdehyde dehydrogenase: BAST_0785.
L-2-Aminoadipate <=> 2-Oxoadipate. L-2-Aminoadipate + 2-Oxoglutarate <=> 2-Oxoadipate + L-Glutamate (R01939, EC 2.6.1.39). Catalysed by 2-aminoadipate transaminase: BAST_1683.
D-Glycerate <=> 2-Phospho-D-glycerate. D-Glycerate + ATP <=> 2-Phospho-D-glycerate + ADP (R08572, EC 2.7.1.165). Catalysed by glycerate 2-kinase: BAST_0428.
L-Glutamate <=> L-Glutamyl-tRNA(Glu). tRNA(Glu) + L-Glutamate + ATP <=> L-Glutamyl-tRNA(Glu) + Diphosphate + AMP (R05578, EC 6.1.1.17). Catalysed by glutamyl-tRNA synthetase: BAST_0287.
Protoporphyrin <=> Heme. Protoporphyrin + Fe2+ <=> Heme + 2 H+ (R00310, EC 4.98.1.1). Catalysed by protoporphyrin/coproporphyrin ferrochelatase: BAST_0809.
2-Phosphoglycolate <=> Glycolate. 2-Phosphoglycolate + H2O <=> Glycolate + Orthophosphate (R01334, EC 3.1.3.18). Catalysed by phosphoglycolate phosphatase: BAST_0742.
Glyoxylate + L-Glutamate <=> 2-Oxoglutarate + Glycine. Glycine + 2-Oxoglutarate <=> Glyoxylate + L-Glutamate (R00372, EC 2.6.1.-). Catalysed by 2-aminoadipate transaminase: BAST_1683.
Glyoxylate <=> Glycine. L-Alanine + Glyoxylate <=> Pyruvate + Glycine (R00369, EC 2.6.1.-). Catalysed by 2-aminoadipate transaminase: BAST_1683.
Glycine <=> Ammonia. Glycine + Tetrahydrofolate + NAD+ <=> 5,10-Methylenetetrahydrofolate + Ammonia + CO2 + NADH + H+ (R01221, EC 1.4.1.27). Catalysed by dihydrolipoyl dehydrogenase: BAST_1062; glycine cleavage system H protein: BAST_0389.
Riboflavin <=> FMN. ATP + Riboflavin <=> ADP + FMN (R00549, EC 2.7.1.26). Catalysed by riboflavin kinase / FMN adenylyltransferase: BAST_1313.
FMN <=> FAD. ATP + FMN <=> Diphosphate + FAD (R00161, EC 2.7.7.2). Catalysed by riboflavin kinase / FMN adenylyltransferase: BAST_1313.
1,4-Dihydroxy-2-naphthoate + all-trans-Polyprenyl diphosphate <=> Demethylmenaquinol. all-trans-Polyprenyl diphosphate + 1,4-Dihydroxy-2-naphthoate <=> Demethylmenaquinol + Diphosphate + CO2 (R10757, EC 2.5.1.74). Catalysed by 1,4-dihydroxy-2-naphthoate polyprenyltransferase: BAST_1278, BAST_1279.
N-Acetyl-L-2-amino-6-oxopimelate <=> N6-Acetyl-LL-2,6-diaminoheptanedioate. N6-Acetyl-LL-2,6-diaminoheptanedioate + 2-Oxoglutarate <=> N-Acetyl-L-2-amino-6-oxopimelate + L-Glutamate (R04467, EC 2.6.1.-). Catalysed by aminotransferase: BAST_0910.
D-Xylulose <=> D-Xylulose 5-phosphate. ATP + D-Xylulose <=> ADP + D-Xylulose 5-phosphate (R01639, EC 2.7.1.17). Catalysed by xylulokinase: BAST_0568.
(3S)-3-Hydroxyadipyl-CoA <=> 3-Oxoadipyl-CoA. (3S)-3-Hydroxyadipyl-CoA + NAD+ <=> 3-Oxoadipyl-CoA + NADH + H+ (R06941, EC 1.1.1.157). Catalysed by 3-hydroxybutyryl-CoA dehydrogenase: BAST_1609.
Coproporphyrin III <=> Fe-coproporphyrin III. Fe-coproporphyrin III + 2 H+ <=> Coproporphyrin III + Fe2+ (R11329, EC 4.99.1.9). Catalysed by protoporphyrin/coproporphyrin ferrochelatase: BAST_0809.
Fe-coproporphyrin III <=> Heme. Fe-coproporphyrin III + 2 Hydrogen peroxide <=> Heme + 2 CO2 + 4 H2O (R11522, EC 1.3.98.5). Catalysed by hydrogen peroxide-dependent heme synthase: BAST_0811.
Nicotinate D-ribonucleotide <=> Deamino-NAD+. ATP + Nicotinate D-ribonucleotide <=> Diphosphate + Deamino-NAD+ (R03005, EC 2.7.7.18). Catalysed by nicotinate-nucleotide adenylyltransferase: BAST_0689.
Deamino-NAD+ <=> NAD+. ATP + Deamino-NAD+ + L-Glutamine + H2O <=> AMP + Diphosphate + NAD+ + L-Glutamate (R00257, EC 6.3.5.1). Catalysed by NAD+ synthase (glutamine-hydrolysing): BAST_0671.
(Z)-But-2-ene-1,2,3-tricarboxylate <=> (2S,3R)-3-Hydroxybutane-1,2,3-tricarboxylate. (2S,3R)-3-Hydroxybutane-1,2,3-tricarboxylate <=> (Z)-But-2-ene-1,2,3-tricarboxylate + H2O (R04425, EC 4.2.1.99). Catalysed by aconitate hydratase A / 2-methylisocitrate dehydratase: BAST_0613.
L-Leucine <=> 4-Methyl-2-oxopentanoate. L-Leucine + 2-Oxoglutarate <=> 4-Methyl-2-oxopentanoate + L-Glutamate (R01090, EC 2.6.1.42). Catalysed by branched-chain amino acid aminotransferase: BAST_0851.
Oxaloacetate <=> L-Aspartate. L-Aspartate + 2-Oxoglutarate <=> Oxaloacetate + L-Glutamate (R00355, EC 2.6.1.1). Catalysed by aspartate aminotransferase: BAST_1449.
Indoleglycerol phosphate <=> Indole. Indoleglycerol phosphate <=> Indole + D-Glyceraldehyde 3-phosphate (R02340, EC 4.2.1.20). Catalysed by tryptophan synthase alpha chain: BAST_0731; tryptophan synthase beta chain: BAST_0730.
2-Dehydropantoate <=> (R)-Pantoate. (R)-Pantoate + NADP+ <=> 2-Dehydropantoate + NADPH + H+ (R02472, EC 1.1.1.169). Catalysed by 2-dehydropantoate 2-reductase: BAST_0121.
Nitrite <=> Nitric oxide. Nitric oxide + H2O + Ferricytochrome c <=> Nitrite + Ferrocytochrome c + H+ (R00783, EC 1.7.2.1). Catalysed by nitrite reductase (NO-forming): BAST_1175.
Nitrite <=> Nitric oxide. Nitric oxide + H2O + Oxidized azurin <=> Nitrite + Reduced azurin + H+ (R00785, EC 1.7.2.1). Catalysed by nitrite reductase (NO-forming): BAST_1175.
5,10-Methylenetetrahydrofolate <=> 5-Methyltetrahydrofolate. 5-Methyltetrahydrofolate + NAD+ <=> 5,10-Methylenetetrahydrofolate + NADH + H+ (R07168, EC 1.5.1.54). Catalysed by methylenetetrahydrofolate reductase (NADH): BAST_0837.
Thiamine <=> Thiamin diphosphate. ATP + Thiamine <=> AMP + Thiamin diphosphate (R00619, EC 2.7.6.2). Catalysed by thiamine pyrophosphokinase: BAST_0585.
L-Threonine <=> 2-Oxobutanoate. L-Threonine <=> 2-Oxobutanoate + Ammonia (R00996, EC 4.3.1.19). Catalysed by threonine dehydratase: BAST_0124.
Ammonia <=> L-Glutamine. ATP + L-Glutamate + Ammonia <=> ADP + Orthophosphate + L-Glutamine (R00253, EC 6.3.1.2). Catalysed by glutamine synthetase: BAST_0518, BAST_1064.
Very-long-chain acyl-CoA <=> Very-long-chain alpha-carboxyacyl-CoA. ATP + Very-long-chain acyl-CoA + HCO3- <=> ADP + Orthophosphate + Very-long-chain alpha-carboxyacyl-CoA (R13256, EC 6.4.1.-). Catalysed by acetyl-CoA/propionyl-CoA/long-chain acyl-CoA carboxylase, biotin carboxylase, biotin carboxyl carrier protein: BAST_1441.
L-Ribulose 5-phosphate <=> D-Xylulose 5-phosphate (R05850, EC 5.1.3.4). Catalysed by L-ribulose-5-phosphate 4-epimerase: BAST_0367.
L-Serine <=> Pyruvate. L-Serine <=> Pyruvate + Ammonia (R00220, EC 4.3.1.17, 4.3.1.19). Catalysed by L-serine dehydratase: BAST_1301, BAST_1302; threonine dehydratase: BAST_0124.
dTDP-glucose <=> dTDP-4-oxo-6-deoxy-D-glucose. dTDP-glucose <=> dTDP-4-oxo-6-deoxy-D-glucose + H2O (R06513, EC 4.2.1.46). Catalysed by dTDP-glucose 4,6-dehydratase: BAST_0271.
L-Glutamate + L-Cysteine <=> gamma-L-Glutamyl-L-cysteine. ATP + L-Glutamate + L-Cysteine <=> ADP + Orthophosphate + gamma-L-Glutamyl-L-cysteine (R00894, EC 6.3.2.2). Catalysed by glutamate---cysteine ligase: BAST_0474.
1D-myo-Inositol 3-phosphate <=> myo-Inositol. 1D-myo-Inositol 3-phosphate + H2O <=> myo-Inositol + Orthophosphate (R01187, EC 3.1.3.25). Catalysed by myo-inositol-1(or 4)-monophosphatase: BAST_1108.
Dihydrolipoylprotein <=> Lipoylprotein. Dihydrolipoylprotein + NAD+ <=> Lipoylprotein + NADH + H+ (R03815, EC 1.8.1.4). Catalysed by dihydrolipoyl dehydrogenase: BAST_1062.
1-Acyl-sn-glycerol 3-phosphate <=> Phosphatidate. Phosphatidate + CoA <=> 1-Acyl-sn-glycerol 3-phosphate + Acyl-CoA (R02241, EC 2.3.1.51). Catalysed by 1-acyl-sn-glycerol-3-phosphate acyltransferase: BAST_0635.
(S)-1-Pyrroline-5-carboxylate <=> L-Proline. L-Proline + NAD+ <=> (S)-1-Pyrroline-5-carboxylate + NADH + H+ (R01248, EC 1.5.1.2). Catalysed by pyrroline-5-carboxylate reductase: BAST_0984.
Succinate semialdehyde <=> Succinate. Succinate semialdehyde + NAD+ + H2O <=> Succinate + NADH + H+ (R00713, EC 1.2.1.16). Catalysed by succinate-semialdehyde dehydrogenase / glutarate-semialdehyde dehydrogenase: BAST_0785.
Succinate semialdehyde <=> Succinate. Succinate semialdehyde + NADP+ + H2O <=> Succinate + NADPH + H+ (R00714, EC 1.2.1.16, 1.2.1.79). Catalysed by succinate-semialdehyde dehydrogenase / glutarate-semialdehyde dehydrogenase: BAST_0785.
Phosphatidate <=> CDP-diacylglycerol. CTP + Phosphatidate <=> Diphosphate + CDP-diacylglycerol (R01799, EC 2.7.7.41). Catalysed by phosphatidate cytidylyltransferase: BAST_0726.
L-Arogenate <=> L-Phenylalanine. L-Arogenate <=> L-Phenylalanine + H2O + CO2 (R00691, EC 4.2.1.51). Catalysed by chorismate mutase / prephenate dehydratase: BAST_0599.
D-Glucose 1-phosphate <=> D-Glucose 6-phosphate (R08639, EC 5.4.2.2). Catalysed by phosphoglucomutase: BAST_1304.
UDP-alpha-D-galactose <=> UDP-alpha-D-galactofuranose (R00505, EC 5.4.99.9). Catalysed by UDP-galactopyranose mutase: BAST_1533.
Hexadecanoic acid <=> Palmitoyl-CoA. ATP + Hexadecanoic acid + CoA <=> AMP + Palmitoyl-CoA + Diphosphate (R01280, EC 6.2.1.3). Catalysed by long-chain-fatty-acid---CoA ligase: BAST_0715, BAST_0720, BAST_0853.
D-Ribose 5-phosphate <=> 5-Phospho-alpha-D-ribose 1-diphosphate. ATP + D-Ribose 5-phosphate <=> AMP + 5-Phospho-alpha-D-ribose 1-diphosphate (R01049, EC 2.7.6.1). Catalysed by ribose-phosphate pyrophosphokinase: BAST_0690.
2-Oxoadipate <=> Glutaryl-CoA. 2-Oxoadipate + CoA + NAD+ <=> Glutaryl-CoA + CO2 + NADH + H+ (R01933, EC 1.2.1.-). Catalysed by dihydrolipoyl dehydrogenase: BAST_1062.
Malonyl-[acyl-carrier protein] + Hexadecanoyl-[acp] <=> 3-Oxostearoyl-[acp]. Hexadecanoyl-[acp] + Malonyl-[acyl-carrier protein] <=> 3-Oxostearoyl-[acp] + Acyl-carrier protein + CO2 (R07762, EC 2.3.1.-). Catalysed by fatty acid synthase, bacteria type: BAST_1439.
3-Oxostearoyl-[acp] <=> (3R)-3-Hydroxyoctadecanoyl-[acyl-carrier protein]. 3-Oxostearoyl-[acp] + NADPH + H+ <=> (3R)-3-Hydroxyoctadecanoyl-[acyl-carrier protein] + NADP+ (R07763, EC 2.3.1.-). Catalysed by fatty acid synthase, bacteria type: BAST_1439.
(3R)-3-Hydroxyoctadecanoyl-[acyl-carrier protein] <=> (2E)-Octadecenoyl-[acp]. (3R)-3-Hydroxyoctadecanoyl-[acyl-carrier protein] <=> (2E)-Octadecenoyl-[acp] + H2O (R07764, EC 2.3.1.-). Catalysed by fatty acid synthase, bacteria type: BAST_1439.
(2E)-Octadecenoyl-[acp] <=> Octadecanoyl-[acyl-carrier protein]. (2E)-Octadecenoyl-[acp] + NADH + H+ <=> Octadecanoyl-[acyl-carrier protein] + NAD+ (R07765, EC 2.3.1.-). Catalysed by fatty acid synthase, bacteria type: BAST_1439.
Octanoic acid <=> [Lipoyl-carrier protein E2]-N6-octanoyl-L-lysine. ATP + Octanoic acid + Lipoyl-carrier protein E2 <=> [Lipoyl-carrier protein E2]-N6-octanoyl-L-lysine + AMP + Diphosphate (R12429, EC 6.3.1.20). Catalysed by lipoate---protein ligase: BAST_0394.
Retinol <=> Retinal. Retinol + NAD+ <=> Retinal + NADH + H+ (R02124, EC 1.1.1.1). Catalysed by S-(hydroxymethyl)glutathione dehydrogenase / alcohol dehydrogenase: BAST_0427; alcohol dehydrogenase, propanol-preferring: BAST_1141.
CoA <=> Acyl-carrier protein. CoA + Apo-[acyl-carrier protein] <=> Adenosine 3',5'-bisphosphate + Acyl-carrier protein (R01625, EC 2.7.8.7). Catalysed by holo-[acyl-carrier protein] synthase: BAST_1437.
Hexadecanoyl-[acp] <=> Palmitoyl-CoA. Hexadecanoyl-[acp] + CoA <=> Palmitoyl-CoA + Acyl-carrier protein (R10700, EC 2.3.1.-). Catalysed by fatty acid synthase, bacteria type: BAST_1439.
Acetoacetyl-CoA <=> (S)-3-Hydroxybutanoyl-CoA. (S)-3-Hydroxybutanoyl-CoA + NADP+ <=> Acetoacetyl-CoA + NADPH + H+ (R01976, EC 1.1.1.157). Catalysed by 3-hydroxybutyryl-CoA dehydrogenase: BAST_1609.
Propanoyl-CoA <=> Propanoyl phosphate. Propanoyl-CoA + Orthophosphate <=> Propanoyl phosphate + CoA (R00921, EC 2.3.1.8). Catalysed by phosphate acetyltransferase: BAST_0923.
L-Glutamate <=> L-Glutamine. L-Glutamine + H2O <=> L-Glutamate + Ammonia (R00256, EC 6.3.5.5). Catalysed by carbamoyl-phosphate synthase large subunit: BAST_1118; carbamoyl-phosphate synthase small subunit: BAST_1119.
L-Glutamate <=> D-Glutamate (R00260, EC 5.1.1.3). Catalysed by glutamate racemase: BAST_0479.
2-Oxoglutarate <=> L-Glutamate. 2 L-Glutamate + NADP+ <=> L-Glutamine + 2-Oxoglutarate + NADPH + H+ (R00114, EC 1.4.1.13). Catalysed by glutamate synthase (NADPH) large chain: BAST_0846; glutamate synthase (NADPH) small chain: BAST_0845.
(4R)-4-Hydroxy-2-oxoglutarate <=> L-erythro-4-Hydroxyglutamate. L-erythro-4-Hydroxyglutamate + 2-Oxoglutarate <=> (4R)-4-Hydroxy-2-oxoglutarate + L-Glutamate (R05052, EC 2.6.1.1). Catalysed by aspartate aminotransferase: BAST_1449.
Pyridoxine <=> Pyridoxine phosphate. ATP + Pyridoxine <=> ADP + Pyridoxine phosphate (R01909, EC 2.7.1.35). Catalysed by pyridoxine kinase: BAST_1002.
Glycine <=> L-Threonine. L-Threonine <=> Glycine + Acetaldehyde (R00751, EC 4.1.2.48). Catalysed by threonine aldolase: BAST_1140.
Pyruvate <=> Acetyl phosphate. Pyruvate + Orthophosphate + Oxygen <=> Acetyl phosphate + Hydrogen peroxide + CO2 (R00207, EC 1.2.3.3). Catalysed by pyruvate oxidase: BAST_1463.
Pyruvate <=> Acetyl-CoA. Pyruvate + CoA + NAD+ <=> Acetyl-CoA + CO2 + NADH + H+ (R00209, EC 1.2.1.104). Catalysed by dihydrolipoyl dehydrogenase: BAST_1062.
Pyruvate <=> Acetyl-CoA. Acetyl-CoA + Formate <=> CoA + Pyruvate (R00212, EC 2.3.1.54). Catalysed by formate C-acetyltransferase: BAST_0673.
Pyruvate <=> (S)-Lactate. (S)-Lactate + NAD+ <=> Pyruvate + NADH + H+ (R00703, EC 1.1.1.27). Catalysed by L-lactate dehydrogenase: BAST_0523.
Pyruvate <=> (R)-Lactate. (R)-Lactate + NAD+ <=> Pyruvate + NADH + H+ (R00704, EC 1.1.1.28). Catalysed by D-lactate dehydrogenase: BAST_0909.
Pyruvate <=> L-Cysteine. L-Cysteine + H2O <=> Hydrogen sulfide + Pyruvate + Ammonia (R00782, EC 4.4.1.13). Catalysed by cysteine-S-conjugate beta-lyase: BAST_0037, BAST_1235.
L-Cystine <=> Thiocysteine. L-Cystine + H2O <=> Pyruvate + Ammonia + Thiocysteine (R02408, EC 4.4.1.13). Catalysed by cysteine-S-conjugate beta-lyase: BAST_0037, BAST_1235.
L-Cysteate <=> 3-Sulfopyruvate. L-Cysteate + 2-Oxoglutarate <=> 3-Sulfopyruvate + L-Glutamate (R02433, EC 2.6.1.1). Catalysed by aspartate aminotransferase: BAST_1449.
D-Alanine <=> D-Alanyl-D-alanine. ATP + 2 D-Alanine <=> ADP + Orthophosphate + D-Alanyl-D-alanine (R01150, EC 6.3.2.4). Catalysed by D-alanine-D-alanine ligase: BAST_0305, BAST_1684.
3-Sulfinylpyruvate <=> 3-Sulfino-L-alanine. 3-Sulfino-L-alanine + 2-Oxoglutarate <=> 3-Sulfinylpyruvate + L-Glutamate (R02619, EC 2.6.1.1). Catalysed by aspartate aminotransferase: BAST_1449.
Mercaptopyruvate <=> L-Cysteine. L-Cysteine + 2-Oxoglutarate <=> Mercaptopyruvate + Glutamate (R00896, EC 2.6.1.1). Catalysed by aspartate aminotransferase: BAST_1449.
Phosphoenolpyruvate <=> Pyruvate. Nucleoside triphosphate + Pyruvate <=> NDP + Phosphoenolpyruvate (R02320, EC 2.7.1.40). Catalysed by pyruvate kinase: BAST_0936.
2-Oxoglutarate <=> Succinyl-CoA. 2-Oxoglutarate + CoA + NAD+ <=> Succinyl-CoA + CO2 + NADH + H+ (R08549, EC 1.2.1.105). Catalysed by dihydrolipoyl dehydrogenase: BAST_1062.
(S)-Malate <=> (S)-Lactate. (S)-Malate <=> (S)-Lactate + CO2 (R11074, EC 4.1.1.101). Catalysed by malolactic enzyme: BAST_0549.
Mandelonitrile <=> Prunasin. Prunasin + H2O <=> Mandelonitrile + D-Glucose (R02558, EC 3.2.1.21). Catalysed by beta-glucosidase: BAST_0014, BAST_0015, BAST_0473, BAST_1070.
Prunasin <=> Amygdalin. Prunasin + D-Glucose <=> Amygdalin + H2O (R02985, EC 3.2.1.21). Catalysed by beta-glucosidase: BAST_0014, BAST_0015, BAST_0473, BAST_1070.
Isoquercitrin <=> Rutin. Rutin + H2O <=> Isoquercitrin + beta-L-Rhamnose (R13063, EC 3.2.1.40). Catalysed by alpha-L-rhamnosidase: BAST_1400.
Quercetin <=> Isoquercitrin. Isoquercitrin + H2O <=> Quercetin + beta-D-Glucose (R13065, EC 3.2.1.21). Catalysed by beta-glucosidase: BAST_0014, BAST_0015, BAST_0473, BAST_1070.
Itaconate <=> Itaconyl-CoA. ATP + Itaconate + CoA <=> ADP + Orthophosphate + Itaconyl-CoA (R02404, EC 6.2.1.5). Catalysed by succinyl-CoA synthetase alpha subunit: BAST_0788; succinyl-CoA synthetase beta subunit: BAST_0789.
GTP <=> Guanosine 3'-diphosphate 5'-triphosphate. ATP + GTP <=> AMP + Guanosine 3'-diphosphate 5'-triphosphate (R00429, EC 2.7.6.5). Catalysed by GTP diphosphokinase / guanosine-3',5'-bis(diphosphate) 3'-diphosphatase: BAST_0647; GTP pyrophosphokinase: BAST_0619.
Guanosine 3'-diphosphate 5'-triphosphate <=> Guanosine 3',5'-bis(diphosphate). Guanosine 3'-diphosphate 5'-triphosphate + H2O <=> Guanosine 3',5'-bis(diphosphate) + Orthophosphate (R03409, EC 3.6.1.11, 3.6.1.40). Catalysed by exopolyphosphatase / guanosine-5'-triphosphate,3'-diphosphate pyrophosphatase: BAST_0964.
Guanosine 3',5'-bis(diphosphate) <=> GDP. Guanosine 3',5'-bis(diphosphate) + H2O <=> GDP + Diphosphate (R00336, EC 3.1.7.2). Catalysed by GTP diphosphokinase / guanosine-3',5'-bis(diphosphate) 3'-diphosphatase: BAST_0647.
GDP <=> GTP. GTP + Pyruvate <=> GDP + Phosphoenolpyruvate (R00430, EC 2.7.1.40). Catalysed by pyruvate kinase: BAST_0936.
Guanine <=> GMP. GMP + Diphosphate <=> Guanine + 5-Phospho-alpha-D-ribose 1-diphosphate (R01229, EC 2.4.2.22, 2.4.2.8). Catalysed by hypoxanthine phosphoribosyltransferase: BAST_1244; xanthine phosphoribosyltransferase: BAST_0908.
Xanthine <=> Xanthosine 5'-phosphate. Xanthosine 5'-phosphate + Diphosphate <=> Xanthine + 5-Phospho-alpha-D-ribose 1-diphosphate (R02142, EC 2.4.2.22, 2.4.2.8). Catalysed by hypoxanthine phosphoribosyltransferase: BAST_1244; xanthine phosphoribosyltransferase: BAST_0908.
Xanthosine 5'-phosphate <=> Xanthosine. Xanthosine 5'-phosphate + H2O <=> Xanthosine + Orthophosphate (R02719, EC 3.1.3.5). Catalysed by 5'-nucleotidase: BAST_0691.
dGTP <=> dGMP. dGTP + H2O <=> dGMP + Diphosphate (R01855, EC 3.6.1.-). Catalysed by XTP/dITP diphosphohydrolase: BAST_0352.
dGTP <=> Deoxyguanosine. dGTP + H2O <=> Deoxyguanosine + Triphosphate (R01856, EC 3.1.5.1). Catalysed by dGTPase: BAST_1187.
Deoxyguanosine <=> dGMP. dGMP + H2O <=> Deoxyguanosine + Orthophosphate (R01968, EC 3.1.3.5). Catalysed by 5'-nucleotidase: BAST_0691.
GTP <=> dGTP. GTP + Formate <=> dGTP + CO2 + H2O (R11633, EC 1.1.98.6). Catalysed by ribonucleoside-triphosphate reductase (formate): BAST_0285.
Dihydrofolate <=> Folate. Dihydrofolate + NAD+ <=> Folate + NADH + H+ (R02235, EC 1.5.1.3). Catalysed by dihydrofolate reductase: BAST_1267.
Folate <=> Tetrahydrofolate. Tetrahydrofolate + 2 NAD+ <=> Folate + 2 NADH + 2 H+ (R00937, EC 1.5.1.3). Catalysed by dihydrofolate reductase: BAST_1267.
Folinic acid <=> 5,10-Methenyltetrahydrofolate. ATP + Folinic acid + H+ <=> ADP + Orthophosphate + 5,10-Methenyltetrahydrofolate (R02301, EC 6.3.3.2). Catalysed by 5-formyltetrahydrofolate cyclo-ligase: BAST_1391.
Tetrahydrofolate <=> 10-Formyltetrahydrofolate. L-Methionyl-tRNA + 10-Formyltetrahydrofolate <=> Tetrahydrofolate + N-Formylmethionyl-tRNA (R03940, EC 2.1.2.9). Catalysed by methionyl-tRNA formyltransferase: BAST_1111.
Folate <=> Tetrahydrofolate. Tetrahydrofolate + 2 NADP+ <=> Folate + 2 NADPH + 2 H+ (R00940, EC 1.5.1.3). Catalysed by dihydrofolate reductase: BAST_1267.
Dihydrofolate <=> Folate. Dihydrofolate + NADP+ <=> Folate + NADPH + H+ (R02236, EC 1.5.1.3). Catalysed by dihydrofolate reductase: BAST_1267.
L-Methionine <=> Methanethiol. O-Acetyl-L-homoserine + Methanethiol <=> L-Methionine + Acetate (R00651, EC 2.5.1.49). Catalysed by O-acetylhomoserine (thiol)-lyase: BAST_1001, BAST_1380.
Adenosine <=> Adenine. Adenosine + Orthophosphate <=> Adenine + alpha-D-Ribose 1-phosphate (R01561, EC 2.4.2.1). Catalysed by purine-nucleoside/S-methyl-5'-thioadenosine phosphorylase / adenosine deaminase: BAST_1414.
AMP <=> Adenine. AMP + Diphosphate <=> Adenine + 5-Phospho-alpha-D-ribose 1-diphosphate (R00190, EC 2.4.2.7). Catalysed by adenine phosphoribosyltransferase: BAST_0790.
dATP <=> dADP. dATP + Pyruvate <=> dADP + Phosphoenolpyruvate (R01138, EC 2.7.1.40). Catalysed by pyruvate kinase: BAST_0936.
dADP <=> dAMP. ATP + dAMP <=> ADP + dADP (R01547, EC 2.7.4.3). Catalysed by adenylate kinase: BAST_1332.
dAMP <=> Deoxyadenosine. dAMP + H2O <=> Deoxyadenosine + Orthophosphate (R02088, EC 3.1.3.5). Catalysed by 5'-nucleotidase: BAST_0691.
ATP <=> dATP. ATP + Formate <=> dATP + CO2 + H2O (R11634, EC 1.1.98.6). Catalysed by ribonucleoside-triphosphate reductase (formate): BAST_0285.
1-(5'-Phosphoribosyl)-5-amino-4-imidazolecarboxamide <=> 5-Amino-4-imidazolecarboxyamide. 1-(5'-Phosphoribosyl)-5-amino-4-imidazolecarboxamide + Diphosphate <=> 5-Amino-4-imidazolecarboxyamide + 5-Phospho-alpha-D-ribose 1-diphosphate (R04378, EC 2.4.2.7). Catalysed by adenine phosphoribosyltransferase: BAST_0790.
Inosine <=> Hypoxanthine. Inosine + H2O <=> Hypoxanthine + D-Ribose (R01770, EC 3.2.2.2). Catalysed by inosine/uridine nucleosidase: BAST_1182.
IMP <=> Hypoxanthine. IMP + Diphosphate <=> Hypoxanthine + 5-Phospho-alpha-D-ribose 1-diphosphate (R01132, EC 2.4.2.8). Catalysed by hypoxanthine phosphoribosyltransferase: BAST_1244.
Dimethylallyl diphosphate <=> tRNA containing 6-isopentenyladenosine. Dimethylallyl diphosphate + tRNA adenine <=> Diphosphate + tRNA containing 6-isopentenyladenosine (R01122, EC 2.5.1.75). Catalysed by tRNA dimethylallyltransferase: BAST_0621.
2-Oxobutanoate <=> Propanoyl-CoA. 2-Oxobutanoate + CoA <=> Propanoyl-CoA + Formate (R06987, EC 2.3.1.54). Catalysed by formate C-acetyltransferase: BAST_0673.
alpha-D-Glucose <=> D-Fructose (R00878, EC 5.3.1.5). Catalysed by xylose isomerase: BAST_0553.
D-Fructose <=> D-Fructose 6-phosphate. ATP + D-Fructose <=> ADP + D-Fructose 6-phosphate (R00760, EC 2.7.1.4). Catalysed by fructokinase: BAST_0551.
D-Fructose 1-phosphate <=> Glycerone phosphate. D-Fructose 1-phosphate <=> Glycerone phosphate + D-Glyceraldehyde (R02568, EC 4.1.2.13). Catalysed by fructose-bisphosphate aldolase, class II: BAST_1643.
D-Fructose <=> D-Fructose 1-phosphate. Protein N(pi)-phospho-L-histidine + D-Fructose <=> Protein histidine + D-Fructose 1-phosphate (R03232, EC 2.7.1.202). Catalysed by fructose PTS system EIIA component: BAST_0020; fructose PTS system EIIB component: BAST_0021; fructose PTS system EIIBC or EIIC component: BAST_0022.
alpha-D-Glucose <=> beta-D-Glucose (R01602, EC 5.1.3.3). Catalysed by aldose 1-epimerase: BAST_0579.
beta-D-Glucose <=> beta-D-Glucose 6-phosphate. ATP + beta-D-Glucose <=> ADP + beta-D-Glucose 6-phosphate (R01600, EC 2.7.1.2). Catalysed by glucokinase: BAST_0110.
beta-D-Glucose <=> beta-D-Glucose 6-phosphate. Polyphosphate + beta-D-Glucose <=> Polyphosphate + beta-D-Glucose 6-phosphate (R02187, EC 2.7.1.63). Catalysed by polyphosphate glucokinase: BAST_1073.
alpha-D-Glucose <=> Dextrin. Dextrin + H2O <=> D-Glucose + Dextrin (R01791, EC 3.2.1.10). Catalysed by oligo-1,6-glucosidase: BAST_0122.
CTP <=> CMP. CTP + H2O <=> CMP + Diphosphate (R00515, EC 3.6.1.-). Catalysed by nucleoside triphosphate pyrophosphatase: BAST_1457.
CMP <=> Cytidine. CMP + H2O <=> Cytidine + Orthophosphate (R00511, EC 3.1.3.5). Catalysed by 5'-nucleotidase: BAST_0691.
Uridine <=> Uracil. Uridine + H2O <=> Uracil + D-Ribose (R01080, EC 3.2.2.3). Catalysed by inosine/uridine nucleosidase: BAST_1182.
dCTP <=> dUTP. dCTP + H2O <=> dUTP + Ammonia (R02325, EC 3.5.4.13). Catalysed by dCTP deaminase: BAST_1646.
dUDP <=> dUMP. ATP + dUMP <=> ADP + dUDP (R02098, EC 2.7.4.9). Catalysed by dTMP kinase: BAST_1530.
dUTP <=> UTP. UTP + Formate <=> dUTP + CO2 + H2O (R11635, EC 1.1.98.6). Catalysed by ribonucleoside-triphosphate reductase (formate): BAST_0285.
CTP <=> dCTP. CTP + Formate <=> dCTP + CO2 + H2O (R11636, EC 1.1.98.6). Catalysed by ribonucleoside-triphosphate reductase (formate): BAST_0285.
L-Serine <=> Dehydroalanine. L-Serine <=> Dehydroalanine + H2O (R00590, EC 4.3.1.17). Catalysed by L-serine dehydratase: BAST_1301, BAST_1302.
L-Serine <=> 5,10-Methylenetetrahydromethanopterin. L-Serine + 5,6,7,8-Tetrahydromethanopterin <=> 5,10-Methylenetetrahydromethanopterin + Glycine + H2O (R09099, EC 2.1.2.1). Catalysed by glycine hydroxymethyltransferase: BAST_0686.
Hydroxyproline <=> L-1-Pyrroline-3-hydroxy-5-carboxylate. Hydroxyproline + NAD+ <=> L-1-Pyrroline-3-hydroxy-5-carboxylate + NADH + H+ (R03291, EC 1.5.1.2). Catalysed by pyrroline-5-carboxylate reductase: BAST_0984.
Hydroxyproline <=> L-1-Pyrroline-3-hydroxy-5-carboxylate. Hydroxyproline + NADP+ <=> L-1-Pyrroline-3-hydroxy-5-carboxylate + NADPH + H+ (R03293, EC 1.5.1.2). Catalysed by pyrroline-5-carboxylate reductase: BAST_0984.
alpha-D-Ribose 1-phosphate <=> D-Ribose 5-phosphate (R01057, EC 5.4.2.2). Catalysed by phosphoglucomutase: BAST_1304.
UMP <=> UTP. UTP + H2O <=> UMP + Diphosphate (R00662, EC 3.6.1.-). Catalysed by nucleoside triphosphate pyrophosphatase: BAST_1457.
UMP <=> Uridine. UMP + H2O <=> Uridine + Orthophosphate (R00963, EC 3.1.3.5). Catalysed by 5'-nucleotidase: BAST_0691.
UMP <=> Uracil. UMP + Diphosphate <=> Uracil + 5-Phospho-alpha-D-ribose 1-diphosphate (R00966, EC 2.4.2.9). Catalysed by uracil phosphoribosyltransferase: BAST_1556.
Thiamin diphosphate <=> Thiamin triphosphate. Thiamin diphosphate + ADP <=> Thiamin triphosphate + AMP (R11319, EC 2.7.4.3). Catalysed by adenylate kinase: BAST_1332.
Inositol 1-phosphate <=> myo-Inositol. Inositol 1-phosphate + H2O <=> myo-Inositol + Orthophosphate (R01185, EC 3.1.3.25). Catalysed by myo-inositol-1(or 4)-monophosphatase: BAST_1108.
1-Phosphatidyl-D-myo-inositol <=> Phosphatidyl-myo-inositol monomannoside. GDP-D-mannose + 1-Phosphatidyl-D-myo-inositol <=> GDP + Phosphatidyl-myo-inositol monomannoside (R12038, EC 2.4.1.345). Catalysed by phosphatidyl-myo-inositol alpha-mannosyltransferase: BAST_0796, BAST_0972.
Phosphatidyl-myo-inositol monomannoside <=> Triacylated phosphatidyl-myo-inositol monomannoside. Acyl-CoA + Phosphatidyl-myo-inositol monomannoside <=> CoA + Triacylated phosphatidyl-myo-inositol monomannoside (R12039, EC 2.3.1.265). Catalysed by phosphatidylinositol dimannoside acyltransferase: BAST_0797.
Phosphatidyl-myo-inositol dimannoside <=> Triacylated phosphatidyl-myo-inositol dimannoside. Acyl-CoA + Phosphatidyl-myo-inositol dimannoside <=> CoA + Triacylated phosphatidyl-myo-inositol dimannoside (R12042, EC 2.3.1.265). Catalysed by phosphatidylinositol dimannoside acyltransferase: BAST_0797.
Menaquinone <=> Menaquinol. Menaquinone + H+ + NADH <=> Menaquinol + NAD+ (R02964, EC 1.6.5.2). Catalysed by NAD(P)H dehydrogenase (quinone): BAST_0900, BAST_0973.
Links Ubiquinol and Ubiquinone. 2 Ubiquinol + Oxygen + 4 H+ <=> 2 Ubiquinone + 2 H2O + 4 H+ (R11325, EC 7.1.1.7). Catalysed by cytochrome bd ubiquinol oxidase subunit I: BAST_0293; cytochrome bd ubiquinol oxidase subunit II: BAST_0290.
meso-2,6-Diaminoheptanedioate <=> UDP-N-acetylmuramoyl-L-alanyl-gamma-D-glutamyl-meso-2,6-diaminopimelate. ATP + UDP-N-acetylmuramoyl-L-alanyl-D-glutamate + meso-2,6-Diaminoheptanedioate <=> ADP + Orthophosphate + UDP-N-acetylmuramoyl-L-alanyl-gamma-D-glutamyl-meso-2,6-diaminopimelate (R02788, EC 6.3.2.13). Catalysed by UDP-N-acetylmuramoyl-L-alanyl-D-glutamate--2,6-diaminopimelate ligase: BAST_0575.
